folate transformations I in an organism or community that the file does not name
Subsystem of output_orthofinder_from_CFT073 (PaulineGHG/aucomana), a genome-scale metabolic model of an organism or community that the file does not name. It holds 5 reactions and 5 genes.

1. 5,10-methylenetetrahydrofolate reductase (1.5.1.20-RXN)
   a 5-methyltetrahydrofolate + NAD(P)+ <=> a 5,10-methylenetetrahydrofolate + NAD(P)H + H+  (cytosol)
   Genes: SF4019

2. Glycine cleavage system H protein (GCVMULTI-RXN)
   glycine + a tetrahydrofolate + NAD+ <=> a 5,10-methylenetetrahydrofolate + ammonium + CO2 + NADH  (cytosol)
   Genes: SF2890

3. Serine hydroxymethyltransferase (GLYOHMETRANS-RXN)
   L-serine + a tetrahydrofolate <=> a 5,10-methylenetetrahydrofolate + glycine + H2O  (cytosol)
   Genes: SF2598

4. Formyltetrahydrofolate deformylase (FORMYLTHFDEFORMYL-RXN)
   an N10-formyltetrahydrofolate + H2O => a tetrahydrofolate + formate + H+  (cytosol)
   Genes: SF1232

5. 5-methyltetrahydrofolate--homocysteine methyltransferase (HOMOCYSMETB12-RXN)
   L-homocysteine + a 5-methyltetrahydrofolate => L-methionine + a tetrahydrofolate  (cytosol)
   Genes: SF4085

Genes: SF4019, SF1232, SF2890, SF2598, SF4085